pyruvate fermentation to propanoate I in an organism or community that the file does not name
Subsystem of GCA_025147485.1 (dienerlab/2026_strain_course), a genome-scale metabolic model of an organism or community that the file does not name. It holds 14 reactions and 8 genes.

reaction | equation | compartment | EC | gene rule | PMID
rxn00248_c0: (S)-malate:NAD+ oxidoreductase | NAD + L-Malate <-> H+ + NADH + Oxaloacetate | cytosol | 1.1.1.37 | CP102263_1_258 | -
rxn00678_c0: (S)-2-Methyl-3-oxopropanoyl-CoA:pyruvate carboxyltransferase | Pyruvate + D-methylmalonyl-CoA <-> Oxaloacetate + Propionyl-CoA | cytosol | 2.1.3.1 | CP102263_1_2148 or CP102263_1_2678 | -
rxn09174_c0: Propanoyl-CoA: succinate CoA-transferase | Succinate + Propionyl-CoA <-> Succinyl-CoA + Propionate | cytosol | 2.8.3.27 | CP102263_1_922 | -
rxn00602_c0: (R)-Methylmalonyl-CoA CoA-carbonylmutase | L-methylmalonyl-CoA <-> Succinyl-CoA | cytosol | 5.4.99.2 | CP102263_1_3758 | -
rxn00799_c0: (S)-malate hydro-lyase (fumarate-forming) | L-Malate <-> H2O + Fumarate | cytosol | 4.2.1.2 | CP102263_1_1437 | -
rxn08527_c0: fumarate reductase | Fumarate + Menaquinol 8 -> Succinate + Menaquinone 8 | cytosol | 1.3.5.1 | CP102263_1_833 or CP102263_1_940 | -
rxn09272_c0: fumarate reductase complex (i.e. FRD, involved in anaerobic respiration, repressed in aerobic respiration) | Succinate + Ubiquinone-8 -> Fumarate + Ubiquinol-8 | cytosol | 1.3.5.1 | CP102263_1_833 or CP102263_1_940 | -
rxn08528_c0: fumarate reductase | Fumarate + 2-Demethylmenaquinol 8 -> Succinate + 2-Demethylmenaquinone 8 | cytosol | 1.3.5.1 | CP102263_1_833 or CP102263_1_940 | -
rxn09417_c0: Succinic dehydrogenase | Succinate + Ubiquinone-6 -> Fumarate + Ubiquinol-6 | cytosol | 1.3.5.1 | CP102263_1_833 or CP102263_1_940 | -
rxn10619_c0: fumarate reductase | Fumarate + Menaquinol6 -> Succinate + Menaquinone6 | cytosol | 1.3.5.1 | CP102263_1_833 or CP102263_1_940 | -
rxn13706_c0: succinate dehydrogenase (menaquinol 7:0 proton) | Fumarate [cytosol] + mql7 [extracellular space] <-> Succinate [cytosol] + Menaquinone 7 [extracellular space] | several | 1.3.5.1 | CP102263_1_833 or CP102263_1_940 | -
rxn13707_c0: succinate dehydrogenase (methylmenaquinol 7: 0proton) | Fumarate [cytosol] + methymenaquinol 7 [extracellular space] -> Succinate [cytosol] + methylmenaquinone 7 [extracellular space] | several | 1.3.5.1 | CP102263_1_833 or CP102263_1_940 | -
rxn01996_c0: Methylmalonyl-CoA epimerase | L-methylmalonyl-CoA <-> D-methylmalonyl-CoA | cytosol | 5.1.99.1 | - | -
rxn02459_c0: 3-(3,5-Diiodo-4-hydroxyphenyl)lactate:NAD+ oxidoreductase | NAD + 3-(3,5-Diiodo-4-hydroxyphenyl)lactate <-> H+ + NADH + 3,5-Diiodo-4-hydroxyphenylpyruvate | cytosol | 1.1.1.37 | CP102263_1_258 | -